Reactions with no subsystem in Aspergillus fumigatus (part 1 of 6)
Subsystem of Model Exported from COBRA Toolbox (Chao-NNU/Pan-genome-sacle-metabolic-model-of-Aspergillus), a genome-scale metabolic model of Aspergillus fumigatus. It holds 1102 reactions and 530 genes.

- 2 hydrogen peroxide => 2 H2O + dioxygen in the cytosol. hydrogen-peroxide:hydrogen-peroxide oxidoreductase (1.11.1.6|1.11.1.21), encoded by KAH2024560.1.
- L-cysteine zwitterion + dioxygen => 3-sulfino-L-alanine(1-) + H+ in the cytosol. L-Cysteine:oxygen oxidoreductase (1.13.11.20), encoded by KAH2059643.1 or KAH2050689.1.
- 3-sulfino-L-alanine(1-) + 2-oxoglutarate => 3-sulfinopyruvate + L-glutamate in the cytosol. 3-sulfino-L-alanine:2-oxoglutarate aminotransferase (2.6.1.1), encoded by KAH2059854.1 or KAH2047212.1 or KAH2026029.1.
- 3-sulfinopyruvate + H2O => H+ + pyruvate + sulfite in the cytosol. (3.13.1) (EC 3.13.1.-), no gene assigned.
- (S)-lactate + NAD(1-) <=> H+ + NADH(2-) + pyruvate in the cytosol. (S)-Lactate:NAD+ oxidoreductase (1.1.1.27), encoded by KAH2017013.1.
- 2-Methylbutanal + H+ + NADH(2-) <=> 2-methylbutan-1-ol + NAD(1-) in the cytosol. primary alcohol:NAD+ oxidoreductase (1.1.1.1), encoded by KAH2038559.1 or KAH2021556.1.
- 2-methylpropanal + H+ + NADH(2-) <=> isobutanol + NAD(1-) in the cytosol. primary alcohol:NAD+ oxidoreductase (1.1.1.1), encoded by KAH2038559.1 or KAH2021556.1.
- choline + NAD(1-) <=> betaine aldehyde + H+ + NADH(2-) in the cytosol. choline dehydrogenase (1.1.1.1), encoded by KAH2038559.1 or KAH2021556.1.
- betaine aldehyde + H+ + NADPH(4-) => choline + NADP(3-) in the cytosol. choline dehydrogenase (1.1.1.1), encoded by KAH2038559.1 or KAH2021556.1.
- ATP(4-) + choline => ADP(3-) + choline phosphate(1-) + H+ in the cytosol. ATP:choline phosphotransferase (2.7.1.32), encoded by KAH2043552.1.
- ADP(3-) + reduced thioredoxin => dADP(3-) + H2O + oxidized thioredoxin in the cytosol. 2'-Deoxyadenosine 5'-diphosphate:oxidized-thioredoxin 2'-oxidoreductase (1.17.4.1), encoded by KAH2059779.1.
- dADP(3-) + H+ + phosphonatoenolpyruvate => dATP(4-) + pyruvate in the cytosol. dATP:pyruvate 2-O-phosphotransferase (2.7.1.40), encoded by KAH2048537.1.
- dATP(4-) + alpha-D-glucose => dADP(3-) + alpha-D-glucose 6-phosphate(2-) + H+ in the cytosol. dATP:D-glucose 6-phosphotransferase (2.7.1.1), encoded by KAH2038524.1.
- ATP(4-) + dADP(3-) <=> ADP(3-) + dATP(4-) in the cytosol. ATP:dADP phosphotransferase (2.7.4.6), encoded by KAH2040452.1.
- adenosine + ATP(4-) <=> ADP(3-) + AMP(2-) + H+ in the cytosol. ATP:adenosine 5'-phosphotransferase (2.7.1.20|2.7.1.74), encoded by KAH2030538.1.
- ADP(3-) + H+ + phosphonatoenolpyruvate => ATP(4-) + pyruvate in the cytosol. ATP:pyruvate 2-O-phosphotransferase (2.7.1.40), encoded by KAH2048537.1.
- L-2-aminoadipate(1-) + ATP(4-) + H+ + NADPH(4-) => L-2-aminoadipate 6-semialdehyde + AMP(2-) + NADP(3-) + diphosphate(3-) in the cytosol. (S)-2-amino-6-oxohexanoate:NADP+ oxidoreductase (ATP-forming) (1.2.1.95), encoded by KAH2053279.1.
- L-2-aminoadipate 6-semialdehyde + L-glutamate + H+ + NADPH(4-) => H2O + NADP(3-) + L-saccharopinate in the cytosol. N6-(L-1.3-Dicarboxypropyl)-L-lysine:NADP+ oxidoreductase (1.5.1.10), encoded by KAH2053288.1.
- glycolaldehyde + H+ + NADPH(4-) <=> ethylene glycol + NADP(3-) in the cytosol. ethylene glycol dehydrogenase (1.1.1.2), encoded by KAH2044973.1 or KAH2060170.1 or KAH2018373.1.
- S-(hydroxymethyl)glutathione(1-) + NADP(3-) <=> S-formylglutathionate(1-) + H+ + NADPH(4-) in the cytosol. S-(hydroxymethyl)glutathione:NADP+ oxidoreductase (1.1.1.284), encoded by KAH2021556.1.
- 2-Methylbutanal + H+ + NADPH(4-) => 2-methylbutan-1-ol + NADP(3-) in the cytosol. primary alcohol:NAD+ oxidoreductase (1.1.1.1), encoded by KAH2038559.1 or KAH2021556.1.
- (S)-malate + NADP(3-) => CO2 + NADPH(4-) + pyruvate in the cytosol. (S)-Malate:NADP+ oxidoreductase(oxaloacetate-decarboxylating) (1.1.1.40) (EC 1.1.1.38), encoded by KAH2031505.1.
- 2-methylpropanal + H+ + NADPH(4-) => isobutanol + NADP(3-) in the cytosol. alcohol dehydrogenase (isobutanol) (1.1.1.1), encoded by KAH2038559.1 or KAH2021556.1.
- isocitric acid + NADP(3-) => 2-oxoglutarate + CO2 + NADPH(4-) in the cytosol. Isocitrate:NADP+ oxidoreductase (decarboxylating) (1.1.1.42), encoded by KAH2018009.1.
- (R)-2-hydroxyglutarate + NAD(1-) <=> 2-oxoglutarate + H+ + NADH(2-) in the cytosol. (R)-2-hydroxyglutarate:NAD+ 2-oxidireductase (1.1.1.399), encoded by KAH2046698.1.
- 2-oxoglutarate + (S)-malate <=> (R)-2-hydroxyglutarate + oxaloacetate(2-) in the cytosol. For malate/oxaloacetate (1.1.99.40), encoded by KAH2037903.1.
- 2-oxoglutarate + (R)-lactate <=> (R)-2-hydroxyglutarate + pyruvate in the cytosol. (R)-2-hydroxyglutarate:pyruvate oxidoreductase [(R)-lactate-forming] (1.1.99.40), encoded by KAH2037903.1.
- pyruvate + L-serine zwitterion <=> L-alanine zwitterion + 3-hydroxypyruvate in the cytosol. L-Serine:pyruvate aminotransferase (2.6.1.51), encoded by KAH2060411.1.
- L-alanine zwitterion + H+ + pimeloyl-CoA(5-) => 8-amino-7-oxononanoic acid zwitterion + CO2 + coenzyme A(4-) in the cytosol. 8-amino-7-oxononanoate synthase (2.3.1.47), encoded by KAH2033142.1.
- 8-amino-7-oxononanoic acid zwitterion + S-adenosyl-L-methionine zwitterion + H+ <=> S-adenosyl-4-methylthio-2-oxobutanoate + 7,8-diaminononanoate cation in the cytosol. S-Adenosyl-L-methionine:8-amino-7-oxononanoate aminotransferase (2.6.1.62), encoded by KAH2059458.1.
- ATP(4-) + CO2 + 7,8-diaminononanoate cation => ADP(3-) + dethiobiotin(1-) + 3 H+ + phosphate in the cytosol. 7.8-Diaminononanoate:carbon-dioxide cyclo-ligase (6.3.3.3), encoded by KAH2059458.1.
- 3-phosphonato-D-glyceroyl phosphate(4-) + ADP(3-) <=> 3-phosphonato-D-glycerate(3-) + ATP(4-) in the cytosol. ATP:3-phospho-D-glycerate 1-phosphotransferase (2.7.2.3), encoded by KAH2060334.1.
- 3-phosphonato-D-glycerate(3-) + NAD(1-) => 3-phosphonatooxypyruvate(3-) + H+ + NADH(2-) in the cytosol. 3-Phospho-D-glycerate:NAD+ 2-oxidoreductase (1.1.1.95), encoded by KAH2046698.1.
- 3-phosphonatooxypyruvate(3-) + L-glutamate => 2-oxoglutarate + O-phosphonato-L-serine in the cytosol. 3-Phosphoserine:2-oxoglutarate aminotransferase (2.6.1.52), encoded by KAH2059325.1.
- 2-oxoglutarate + L-glutamine zwitterion + H+ + NADH(2-) => 2 L-glutamate + NAD(1-) in the cytosol. L-glutamate:NAD+ oxidoreductase (transaminating) (1.4.1.14), encoded by KAH2036127.1.
- L-glutamate + H2O + NAD(1-) => 2-oxoglutarate + H+ + NADH(2-) + ammonium in the cytosol. L-glutamate:NAD+ oxidoreductase (deaminating) (1.4.1.2|1.4.1.3), encoded by KAH2043694.1.
- 2-oxoglutarate + H+ + NADPH(4-) + ammonium => L-glutamate + H2O + NADP(3-) in the cytosol. L-glutamate:NADP+ oxidoreductase (deaminating) (1.4.1.3|1.4.1.4|1.4.1.13), encoded by KAH2036127.1.
- L-glutamate + oxaloacetate(2-) <=> 2-oxoglutarate + L-aspartate in the cytosol. L-Aspartate:2-oxoglutarate aminotransferase (2.6.1.1), encoded by KAH2059854.1 or KAH2047212.1 or KAH2026029.1.
- acetyl-CoA(4-) + 2-oxoglutarate + H2O => coenzyme A(4-) + H+ + (2R)-homocitrate(3-) in the cytosol. acetyl-CoA:2-oxoglutarate C-acetyltransferase (thioester-hydrolysing. carboxymethyl forming) (2.3.3.14), encoded by KAH2026024.1.
- coenzyme A(4-) + phosphatidylethanolamine zwitterion => 1-acyl-sn-glycero-3-phosphoethanolamine + acyl-CoA + 2 H+ in the cytosol. Acyl-CoA:1-acyl-sn-glycero-3-phosphoethanolamine O-acyltransferase (2.3.1.23), encoded by KAH2059334.1.
- 1-acyl-sn-glycero-3-phosphoethanolamine + H2O => fatty acid + sn-glycero-3-phosphoethanolamine zwitterion in the cytosol. 1-Acyl-sn-glycero-3-phosphoethanolamine aldehydohydrolase (3.1.1.5), encoded by KAH2036692.1.
- fatty acid => 0.5665 (9Z)-hexadecenoate + 0.2503 (9Z)-oleate + 0.1533 palmitate + 0.0184 stearate + 0.0115 tetradecanoate in the cytosol. artificial, no gene assigned.
- (9Z)-hexadecenoate + ATP(4-) + coenzyme A(4-) => (9Z)-palmitoleoyl-CoA + AMP(2-) + diphosphate(3-) in the cytosol. long-chain-fatty-acid---CoA ligase (6.2.1.3), encoded by KAH2029984.1 or KAH2017364.1.
- (9Z)-palmitoleoyl-CoA + H2O => (9Z)-hexadecenoate + coenzyme A(4-) + H+ in the cytosol. palmitoyl-CoA hydrolase (3.1.2.2|3.1.2.20), encoded by KAH2044408.1.
- acyl-CoA + cholesterol + 2 H+ <=> cholesterol ester + coenzyme A(4-) in the cytosol. Acyl-CoA:cholesterol O-acyltransferase (2.3.1.26), encoded by KAH2043889.1.
- cholesterol ester + H2O => cholesterol + fatty acid in the cytosol. cholesterol ester acylhydrolase (3.1.1.13), encoded by KAH2035653.1.
- acetyl-CoA(4-) + L-homoserine zwitterion <=> O-acetyl-L-homoserine zwitterion + coenzyme A(4-) in the cytosol. Acetyl-CoA:L-homoserine O-acetyltransferase (2.3.1.31), encoded by KAH2051846.1.
- O-acetyl-L-homoserine zwitterion + L-cysteine zwitterion => acetate + L-cystathionine dizwitterion + H+ in the cytosol. O-Acetyl-L-homoserine succinate-lyase (adding cysteine) (2.5.1.48), encoded by KAH2027278.1.
- acetate + myristoyl-CoA(4-) <=> acetyl-CoA(4-) + tetradecanoate in the cytosol. acetyl-CoA transferase (2.8.3.-), no gene assigned.
- acetyl-CoA(4-) + L-lysinium => N(6)-acetyl-L-lysine + coenzyme A(4-) + H+ in the cytosol. (2.3.1.-), no gene assigned.
- N(6)-acetyl-L-lysine + H2O <=> acetate + L-lysinium in the cytosol. lysyl oxidase (3.5.1.98), encoded by KAH2058231.1.
- acetate + ATP(4-) + coenzyme A(4-) => acetyl-CoA(4-) + AMP(2-) + diphosphate(3-) in the cytosol. Acetate:CoA ligase (AMP-forming) (6.2.1.1), encoded by KAH2053265.1.
- holo-[acp] + acetyl-CoA(4-) <=> acetyl-[acp] + coenzyme A(4-) + H+ in the cytosol. [acyl-carrier-protein] S-acetyltransferase (2.3.1.38) (EC 2.3.1.85, 2.3.1.86, 2.3.1.-), encoded by KAH2034208.1.
- acetyl-[acp] + H+ + malonyl-[acp] => holo-[acp] + acetoacetyl-[acp] + CO2 in the cytosol. fatty-acyl-CoA synthase (2.3.1.41|2.3.1.85|2.3.1.86|2.3.1.179|2.3.1.-), encoded by KAH2043717.1.
- butyryl-[acp] + coenzyme A(4-) <=> holo-[acp] + butyryl-CoA(4-) in the cytosol. [acyl-carrier-protein] S-acyltransferase (3.1.38|2.3.1.85|2.3.1.86|2.3.1.-) (EC 2.3.1.38), encoded by KAH2034208.1.
- coenzyme A(4-) + decanoyl-[acp] <=> holo-[acp] + decanoyl-CoA in the cytosol. [acyl-carrier-protein] S-acyltransferase (2.3.1.38|2.3.1.39) (EC 2.3.1.85, 2.3.1.86, 2.3.1.-), encoded by KAH2034208.1.
- coenzyme A(4-) + dodecanoyl-[acp] <=> holo-[acp] + dodecanoyl-CoA in the cytosol. [acyl-carrier-protein] S-acyltransferase (2.3.1.38|2.3.1.39) (EC 2.3.1.85, 2.3.1.86, 2.3.1.-), encoded by KAH2034208.1.
- coenzyme A(4-) + palmitoyl-[acp] <=> holo-[acp] + palmitoyl-CoA(4-) in the cytosol. [acyl-carrier-protein] S-acyltransferase (2.3.1.38|2.3.1.39) (EC 2.3.1.85, 2.3.1.86, 2.3.1.-), encoded by KAH2034208.1.
- coenzyme A(4-) + hexanoyl-[acp] <=> holo-[acp] + hexanoyl-CoA(4-) in the cytosol. [acyl-carrier-protein] S-acyltransferase (2.3.1.38|2.3.1.39) (EC 2.3.1.85, 2.3.1.86, 2.3.1.-), encoded by KAH2034208.1.
- coenzyme A(4-) + octanoyl-[acp] <=> holo-[acp] + octanoyl-CoA(4-) in the cytosol. [acyl-carrier-protein] S-acyltransferase (2.3.1.38|2.3.1.39) (EC 2.3.1.85, 2.3.1.86, 2.3.1.-), encoded by KAH2034208.1.
- coenzyme A(4-) + stearoyl-[acp] <=> holo-[acp] + stearoyl-CoA(4-) in the cytosol. [acyl-carrier-protein] S-acyltransferase (2.3.1.38|2.3.1.39) (EC 2.3.1.85, 2.3.1.86, 2.3.1.-), encoded by KAH2034208.1.
- coenzyme A(4-) + tetradecanoyl-[acp] <=> holo-[acp] + myristoyl-CoA(4-) in the cytosol. [acyl-carrier-protein] S-acyltransferase (2.3.1.38|2.3.1.39) (EC 2.3.1.85, 2.3.1.86, 2.3.1.-), encoded by KAH2034208.1.
- holo-[acp] + malonyl-CoA(5-) <=> coenzyme A(4-) + malonyl-[acp] in the cytosol. Malonyl-CoA:[acyl-carrier-protein] S-malonyltransferase (2.3.1.39|2.3.1.85|2.3.1.86|2.3.1.-), encoded by KAH2029281.1.
- acetyl-CoA(4-) + alpha-D-glucosamine 6-phosphate <=> N-acetyl-D-glucosamine 6-phosphate + coenzyme A(4-) + H+ in the cytosol. acetyl-CoA:D-glucosamine-6-phosphate N-acetyltransferase (2.3.1.4), encoded by KAH2047215.1.
- N-acetyl-D-glucosamine 6-phosphate + H2O => acetate + alpha-D-glucosamine 6-phosphate in the cytosol. N-Acetyl-D-glucosamine-6-phosphate amidohydrolase (3.5.1.25), encoded by KAH2054752.1.
- alpha-D-glucosamine 6-phosphate + H2O => beta-D-fructofuranose 6-phosphate(2-) + ammonium in the cytosol. D-glucosamine-6-phosphate aminohydrolase (ketol isomerizing) (3.5.99.6), encoded by KAH2054755.1.
- D-erythrose 4-phosphate(2-) + D-xylulose 5-phosphate <=> beta-D-fructofuranose 6-phosphate(2-) + D-glyceraldehyde 3-phosphate(2-) in the cytosol. D-Fructose 6-phosphate:D-glyceraldehyde-3-phosphate glycolaldehyde transferase (2.2.1.1), encoded by KAH2051444.1.
- D-glyceraldehyde 3-phosphate(2-) + sedoheptulose 7-phosphate(2-) <=> D-erythrose 4-phosphate(2-) + beta-D-fructofuranose 6-phosphate(2-) in the cytosol. sedoheptulose-7-phosphate:D-glyceraldehyde-3-phosphate glyceronetransferase (2.2.1.2), encoded by KAH2040834.1.
- D-erythrose 4-phosphate(2-) + H2O + phosphonatoenolpyruvate => 2-dehydro-3-deoxy-D-arabino-heptonate 7-phosphate + phosphate in the cytosol. Phosphoenolpyruvate:D-erythrose-4-phosphate C-(1-carboxyvinyl)transferase (phosphate hydrolysing. 2-carboxy-2-oxoethyl-forming) (2.5.1.54), encoded by KAH2020855.1 or KAH2060242.1.
- 2-dehydro-3-deoxy-D-arabino-heptonate 7-phosphate => 3-dehydroquinate + phosphate in the cytosol. 2-Dehydro-3-deoxy-D-arabino-heptonate 7-phosphate phosphate-lyase (cyclyzing) (4.2.3.4), encoded by KAH2051422.1.
- 3-dehydroquinate => 3-dehydroshikimate + H2O in the cytosol. 3-Dehydroquinate hydro-lyase (4.2.1.10), encoded by KAH2051422.1.
- 3-dehydroshikimate + 2 H+ + NADPH(4-) => NADP(3-) + shikimate in the cytosol. Shikimate:NADP+ 3-oxidoreductase (1.1.1.25|1.1.1.282), encoded by KAH2051422.1.
- 6-phosphonatooxy-D-gluconate + NADP(3-) => CO2 + NADPH(4-) + D-ribulose 5-phosphate in the cytosol. 6-phospho-D-gluconate:NADP+ 2-oxidoreductase (decarboxylating) (1.1.1.44|1.1.1.351), encoded by KAH2021243.1 or KAH2029657.1.
- 3-oxo-decanoyl-[acp] + H+ + NADPH(4-) => (R)-3-hydroxy-decanoyl-[acp] + NADP(3-) in the cytosol. 3-oxoacyl-[acyl-carrier-protein] reductase (1.1.1.100), encoded by KAH2042624.1.
- (R)-3-hydroxy-decanoyl-[acp] + 2 H+ => (2E)-decenoyl-[acp] + H2O in the cytosol. enoyl-CoA hydratase (4.2.1.-|2.3.1.-), no gene assigned.
- (2E)-decenoyl-[acp] + NADPH(4-) => decanoyl-[acp] + H+ + NADP(3-) in the cytosol. enoyl-[acyl-carrier-protein] reductase (NADPH) (1.3.1.10|1.3.1.39|1.3.1.104), no gene assigned.
- decanoyl-[acp] + malonyl-[acp] => 3-oxo-dodecanoyl-[acp] + holo-[acp] + CO2 + H+ in the cytosol. Decanoyl-[acyl-carrier protein]:malonyl-[acyl-carrier-protein] C-acyltransferase (decarboxylating) (2.3.1.41) (EC 2.3.1.85, 2.3.1.86, 2.3.1.179, 2.3.1.-), encoded by KAH2043717.1.
- 3-oxo-dodecanoyl-[acp] + NADPH(4-) => (R)-3-hydroxy-dodecanoyl-[acp] + 2 H+ + NADP(3-) in the cytosol. 3-oxoacyl-[acyl-carrier-protein] reductase (1.1.1.100), encoded by KAH2042624.1.
- (R)-3-hydroxy-dodecanoyl-[acp] + 2 H+ => (2E)-dodecenoyl-[acp] + H2O in the cytosol. enoyl-CoA hydratase (4.2.1.-|2.3.1.-), no gene assigned.
- (2E)-dodecenoyl-[acp] + NADPH(4-) => dodecanoyl-[acp] + H+ + NADP(3-) in the cytosol. enoyl-[acyl-carrier-protein] reductase (NADPH) (1.3.1.10|1.3.1.39|1.3.1.104), no gene assigned.
- dodecanoyl-[acp] + malonyl-[acp] => 3-oxo-tetradecanoyl-[acp] + holo-[acp] + CO2 + 3 H+ in the cytosol. dodecanoyl-[acyl-carrier-protein]:malonyl-[acyl-carrier-protein] C-acyltransferase (decarboxylating) (2.3.1.41) (EC 2.3.1.85, 2.3.1.86, 2.3.1.179, 2.3.1.-), encoded by KAH2043717.1.
- 3-oxo-tetradecanoyl-[acp] + NADPH(4-) => (R)-3-hydroxy-tetradecanoyl-[acp] + H+ + NADP(3-) in the cytosol. 3-oxoacyl-[acyl-carrier-protein] reductase (1.1.1.100), encoded by KAH2042624.1.
- (R)-3-hydroxy-tetradecanoyl-[acp] + 4 H+ => H2O + (2E)-tetradecenoyl-[acp] in the cytosol. enoyl-CoA hydratase (4.2.1.-|2.3.1.-), no gene assigned.
- NADPH(4-) + (2E)-tetradecenoyl-[acp] => H+ + NADP(3-) + tetradecanoyl-[acp] in the cytosol. enoyl-[acyl-carrier-protein] reductase (NADPH) (1.3.1.10|1.3.1.39|1.3.1.104), no gene assigned.
- alpha-D-glucose 6-phosphate(2-) + NADP(3-) => 6-O-phosphonato-D-glucono-1,5-lactone(2-) + H+ + NADPH(4-) in the cytosol. D-glucose-6-phosphate:NADP+ 1-oxoreductase (1.1.1.49|1.1.1.363), encoded by KAH2024317.1.
- 6-O-phosphonato-D-glucono-1,5-lactone(2-) + H2O => 6-phosphonatooxy-D-gluconate + H+ in the cytosol. 6-Phospho-D-glucono-1.5-lactone lactonohydrolase (3.1.1.31), encoded by KAH2034807.1.
- 6-phosphonatooxy-D-gluconate + NAD(1-) => CO2 + NADH(2-) + D-ribulose 5-phosphate in the cytosol. 6-phospho-D-gluconate:NAD+ 2-oxidoreductase (decarboxylating) (1.1.1.343), encoded by KAH2021243.1 or KAH2029657.1.
- acetaldehyde + H+ + NADH(2-) <=> ethanol + NAD(1-) in the cytosol. ethanol:NAD+ oxidoreductase (1.1.1.1|1.1.1.71), encoded by KAH2038559.1 or KAH2021556.1.
- H2O + IMP(2-) + NAD(1-) => H+ + NADH(2-) + 5'-xanthylate(2-) in the cytosol. IMP:NAD+ oxidoreductase (1.1.1.205), encoded by KAH2049536.1.
- D-fructose + H+ + NADH(2-) => NAD(1-) + D-sorbitol in the cytosol. D-Glucitol:NAD+ 2-oxidoreductase (1.1.1.14|1.1.1.15), encoded by KAH2060267.1 or KAH2019511.1 or KAH2021650.1 or KAH2019853.1.
- H2O + L-histidinol(1+) + 2 NAD(1-) => 3 H+ + L-histidine zwitterion + 2 NADH(2-) in the cytosol. L-histidinol:NAD+ oxidoreductase (1.1.1.23), encoded by KAH2019320.1.
- ATP(4-) + L-histidine zwitterion + TRNA(His) => AMP(2-) + His-tRNA(His) + diphosphate(3-) in the cytosol. L-Histidine:tRNA(His) ligase (AMP-forming) (6.1.1.21), encoded by KAH2021722.1.
- AMP(2-) + ATP(4-) => 2 ADP(3-) in the cytosol. ATP:AMP phosphotransferase (2.7.4.3), encoded by KAH2036114.1 or KAH2024574.1.
- ATP(4-) + dUMP(2-) <=> ADP(3-) + dUDP(3-) in the cytosol. ATP:dUMP phosphotransferase (2.7.4.4|2.7.4.9), encoded by KAH2040455.1.
- ATP(4-) + GDP(3-) <=> ADP(3-) + GTP(4-) in the cytosol. ATP:GDP phosphotransferase (2.7.4.6), encoded by KAH2040452.1.
- ATP(4-) + UDP(3-) <=> ADP(3-) + UTP(4-) in the cytosol. ATP:UDP phosphotransferase (2.7.4.6), encoded by KAH2040452.1.
- ATP(4-) + CDP(3-) <=> ADP(3-) + CTP(4-) in the cytosol. ATP:CDP phosphotransferase (2.7.4.6), encoded by KAH2040452.1.
- ATP(4-) + dTDP(3-) <=> ADP(3-) + dTTP(4-) in the cytosol. ATP:dTDP phosphotransferase (2.7.4.6), encoded by KAH2040452.1.
- ATP(4-) + dGDP(3-) <=> ADP(3-) + dGTP(4-) in the cytosol. ATP:dGDP phosphotransferase (2.7.4.6), encoded by KAH2040452.1.
- ATP(4-) + dUDP(3-) <=> ADP(3-) + dUTP(4-) in the cytosol. ATP:dUDP phosphotransferase (2.7.4.6), encoded by KAH2040452.1.
- ATP(4-) + dCDP(3-) <=> ADP(3-) + dCTP(4-) in the cytosol. ATP:dCDP phosphotransferase (2.7.4.6), encoded by KAH2040452.1.
- ATP(4-) + IDP(3-) <=> ADP(3-) + ITP(4-) in the cytosol. ATP:IDP phosphotransferase (2.7.4.6), encoded by KAH2040452.1.
- ATP(4-) + dTMP(2-) <=> ADP(3-) + dTDP(3-) in the cytosol. ATP:dTMP phosphotransferase (2.7.4.9|2.7.4.12), encoded by KAH2040455.1.
- ADP(3-) + H2O => AMP(2-) + H+ + phosphate in the cytosol. ADP phosphohydrolase (3.6.1.5), encoded by KAH2019861.1.
- AMP(2-) + H2O => adenosine + phosphate in the cytosol. 5'-nucleotidase (EC 3.1.3.5, 3.1.3.99), encoded by KAH2036692.1.
- adenosine + phosphate <=> adenine + alpha-D-ribose 1-phosphate(2-) in the cytosol. purine-nucleoside phosphorylase (2.4.2.1), encoded by KAH2028221.1.
- adenine + 5-O-phosphonato-alpha-D-ribofuranosyl diphosphate(5-) => AMP(2-) + diphosphate(3-) in the cytosol. AMP:diphosphate phospho-D-ribosyltransferase (2.4.2.7|2.4.2.8), encoded by KAH2031514.1.
- AMP(2-) + H2O + H+ => IMP(2-) + ammonium in the cytosol. AMP aminohydrolase (3.5.4.6|3.5.4.17), encoded by KAH2019068.1.
- H2O + IMP(2-) => inosine + phosphate in the cytosol. inosine 5'-monophosphate phosphohydrolase (3.1.3.5) (EC 3.1.3.99), encoded by KAH2036692.1.
- 5-formamido-1-(5-phospho-D-ribosyl)imidazole-4-carboxamide(2-) <=> H2O + IMP(2-) in the cytosol. IMP 1,2-hydrolase (decyclizing) (2.1.2.3|3.5.4.10), encoded by KAH2059684.1.
- L-aspartate + GTP(4-) + IMP(2-) => N(6)-(1,2-dicarboxylatoethyl)-AMP(4-) + GDP(3-) + 2 H+ + phosphate in the cytosol. IMP:L-aspartate ligase (GDP-forming) (6.3.4.4), encoded by KAH2043505.1.
- N(6)-(1,2-dicarboxylatoethyl)-AMP(4-) <=> AMP(2-) + fumarate(2-) in the cytosol. N6-(1.2-dicarboxyethyl)AMP AMP-lyase (fumarate-forming) (4.3.2.2), encoded by KAH2056939.1.
- (S)-dihydroorotate + fumarate(2-) => orotate + succinate(2-) in the cytosol. (S)-dihydroorotate:quinone oxidoreductase (1.3.98.1), encoded by KAH2059234.1.
- orotate + 5-O-phosphonato-alpha-D-ribofuranosyl diphosphate(5-) <=> orotidine 5'-phosphate(3-) + diphosphate(3-) in the cytosol. Orotidine-5'-phosphate:diphosphate phospho-D-ribosyl-transferase (2.4.2.10), encoded by KAH2059963.1.
- H+ + orotidine 5'-phosphate(3-) => CO2 + UMP(2-) in the cytosol. orotidine-5'-phosphate carboxy-lyase (UMP-forming) (4.1.1.23), encoded by KAH2059963.1.
- dUTP(4-) + uridine <=> dUDP(3-) + H+ + UMP(2-) in the cytosol. dUTP:uridine 5'-phosphotransferase (2.7.1.48), encoded by KAH2043746.1.
- ATP(4-) + UMP(2-) => ADP(3-) + UDP(3-) in the cytosol. UMP/CMP kinase (2.7.4.14|2.7.4.4), encoded by KAH2040439.1.
- reduced thioredoxin + UDP(3-) => dUDP(3-) + H2O + oxidized thioredoxin in the cytosol. 2'-Deoxyuridine 5'-diphosphate:oxidized-thioredoxin 2'-oxidoreductase (1.17.4.1), encoded by KAH2059779.1.
- H+ + NADPH(4-) + oxidized thioredoxin => NADP(3-) + reduced thioredoxin in the cytosol. NADPH:oxidized-thioredoxin oxidoreductase (1.8.1.9), encoded by KAH2021716.1.
- 5,7,24(28)-ergostatrienol + H+ + NADPH(4-) + dioxygen <=> ergosta-5,7,22,24(28)-tetraen-3beta-ol + 2 H2O + NADP(3-) in the cytosol. ergosta-5,7,24(28)-trien-3beta-ol,NADPH:oxygen oxidoreductase (22,23-dehydrogenating) (1.14.19.41), encoded by KAH2034862.1.
- ergosta-5,7,22,24(28)-tetraen-3beta-ol + H+ + NADPH(4-) => ergosterol + NADP(3-) in the cytosol. ergosterol:NADP+ Delta24(24(1))-oxidoreductase (1.3.1.71), encoded by KAH2021261.1.
- acyl-CoA + ergosterol + 2 H+ => coenzyme A(4-) + ergosterol ester in the cytosol. sterol O-acyltransferase (2.3.1.26), encoded by KAH2043889.1.
- acetyl-CoA(4-) + L-carnitine <=> O-acetyl-L-carnitine + coenzyme A(4-) in the cytosol. Acetyl-CoA:carnitine O-acetyltransferase (2.3.1.7), encoded by KAH2055906.1.
- 2 acetyl-CoA(4-) <=> acetoacetyl-CoA(4-) + coenzyme A(4-) in the cytosol. acetyl-CoA:acetyl-CoA C-acetyltransferase (2.3.1.9), encoded by KAH2020765.1.
- acetoacetyl-CoA(4-) + acetyl-CoA(4-) + H2O => (S)-3-hydroxy-3-methylglutaryl-CoA + coenzyme A(4-) + H+ in the cytosol. acetyl-CoA:acetoacetyl-CoA C-acetyltransferase (thioester-hydrolysing. carboxymethyl-forming) (2.3.3.10), encoded by KAH2036215.1 or KAH2042635.1.
- (S)-3-hydroxy-3-methylglutaryl-CoA + 2 H+ + 2 NADPH(4-) => coenzyme A(4-) + (R)-mevalonate + 2 NADP(3-) in the cytosol. (R)-Mevalonate:NADP+ oxidoreductase (CoA acylating) (1.1.1.34), encoded by KAH2049544.1.
- ATP(4-) + citrate(3-) + coenzyme A(4-) => acetyl-CoA(4-) + ADP(3-) + oxaloacetate(2-) + phosphate in the cytosol. acetyl-CoA:oxaloacetate C-acetyltransferase [(pro-S)-carboxymethyl-forming. ADP-phosphorylating] (2.3.3.8), encoded by KAH2042306.1.
- 3-methyl-2-oxobutanoate + acetyl-CoA(4-) + H2O => 3-carboxy-3-hydroxy-4-methylpentanoate + coenzyme A(4-) in the cytosol. acetyl-CoA:3-methyl-2-oxobutanoate C-acetyltransferase (thioester-hydrolysing. carboxymethyl-forming);3-Carboxy-3-hydroxy-4-methylpentanoate 3-methyl-2-oxobutanoate-lyase (CoA-acetylating) (2.3.3.13), encoded by KAH2044392.1.
- 3-carboxy-3-hydroxy-4-methylpentanoate <=> 2-isopropylmaleate(2-) + H2O + H+ in the cytosol. 2-Isopropylmalate hydro-lyase (4.2.1.33), encoded by KAH2059257.1.
- 2-isopropylmaleate(2-) + H2O <=> 3-carboxy-2-hydroxy-4-methylpentanoate in the cytosol. (2R,3S)-3-isopropylmalate hydro-lyase (2-isopropylmaleate-forming) (4.2.1.33), encoded by KAH2059257.1.
- 3-carboxy-2-hydroxy-4-methylpentanoate + NAD(1-) => 3-carboxy-4-methyl-2-oxopentanoate + H+ + NADH(2-) in the cytosol. (2R,3S)-3-isopropylmalate:NAD+ oxidoreductase (1.1.1.85), encoded by KAH2056213.1 or KAH2043536.1.
- 3-carboxy-4-methyl-2-oxopentanoate + H+ => 4-methyl-2-oxopentanoate + CO2 in the cytosol. spontaneous, no gene assigned.
- 4-methyl-2-oxopentanoate + L-glutamate <=> 2-oxoglutarate + L-leucine zwitterion in the cytosol. L-Leucine:2-oxoglutarate aminotransferase (2.6.1.6|2.6.1.42|2.6.1.67), encoded by KAH2059183.1 or KAH2059822.1 or KAH2041579.1.
- L-glutamate + keto-phenylpyruvate <=> 2-oxoglutarate + L-phenylalanine zwitterion in the cytosol. L-Phenylalanine:2-oxoglutarate aminotransferase (2.6.1.1|2.6.1.5|2.6.1.9|2.6.1.57), encoded by KAH2059854.1 or KAH2047212.1 or KAH2026029.1.
- 3-(4-hydroxyphenyl)pyruvate + L-glutamate <=> 2-oxoglutarate + L-tyrosine zwitterion in the cytosol. L-tyrosine:2-oxoglutarate aminotransferase (2.6.1.1|2.6.1.5|2.6.1.9|2.6.1.57), encoded by KAH2059854.1 or KAH2047212.1 or KAH2026029.1.
- 2-oxoglutarate + L-ornithinium(1+) => L-glutamic 5-semialdehyde zwitterion + L-glutamate in the cytosol. L-Ornithine:2-oxo-acid aminotransferase (2.6.1.13), encoded by KAH2036911.1.
- L-glutamic 5-semialdehyde zwitterion <=> (S)-1-pyrroline-5-carboxylate + H2O + H+ in the cytosol. spontaneous reaction, no gene assigned.
- (S)-1-pyrroline-5-carboxylate + 2 H+ + NADPH(4-) => NADP(3-) + L-proline zwitterion in the cytosol. L-Proline:NADP+ 5-oxidoreductase (1.5.1.2), encoded by KAH2057702.1 or KAH2023308.1.
- acetaldehyde + H2O + NADP(3-) => acetate + 2 H+ + NADPH(4-) in the cytosol. Acetaldehyde:NADP+ oxidoreductase(1.2.1.4|1.2.1.5|1.2.1.-), encoded by KAH2040174.1 or KAH2060079.1 or KAH2019526.1 or KAH2019887.1 or KAH2039334.1.
- 3-oxo-hexadecanoyl-[acp] + NADPH(4-) => (R)-3-hydroxy-palmitoyl-[acp] + 3 H+ + NADP(3-) in the cytosol. 3-oxoacyl-[acyl-carrier-protein] reductase (1.1.1.100), encoded by KAH2042624.1.
- (R)-3-hydroxy-palmitoyl-[acp] + 2 H+ => H2O + (2E)-hexadecenoyl-[acp] in the cytosol. enoyl-CoA hydratase (4.2.1.-|2.3.1.-), no gene assigned.
- (2E)-hexadecenoyl-[acp] + NADPH(4-) => H+ + palmitoyl-[acp] + NADP(3-) in the cytosol. enoyl-[acyl-carrier-protein] reductase (NADPH) (1.3.1.10|1.3.1.39|1.3.1.104), no gene assigned.
- palmitoyl-[acp] + malonyl-[acp] => 3-oxo-stearoyl-[acp] + holo-[acp] + CO2 + H+ in the cytosol. beta-ketoacyl synthetase (2.3.1.41) (EC 2.3.1.85, 2.3.1.86, 2.3.1.179, 2.3.1.-), encoded by KAH2043717.1.
- 3-oxo-stearoyl-[acp] + NADPH(4-) => (R)-3-hydroxy-stearoyl-[acp] + H+ + NADP(3-) in the cytosol. 3-oxoacyl-[acyl-carrier-protein] reductase (1.1.1.100), encoded by KAH2042624.1.
- (R)-3-hydroxy-stearoyl-[acp] + 2 H+ => H2O + (2E)-octadecenoyl-[acp] in the cytosol. enoyl-CoA hydratase (4.2.1.-|2.3.1.-), no gene assigned.
- NADPH(4-) + (2E)-octadecenoyl-[acp] => H+ + NADP(3-) + stearoyl-[acp] in the cytosol. enoyl-[acyl-carrier-protein] reductase (NADPH) (1.3.1.10|1.3.1.39|1.3.1.104), no gene assigned.
- NADP(3-) + (1s,4s)-prephenate(2-) => 3-(4-hydroxyphenyl)pyruvate + CO2 + NADPH(4-) in the cytosol. Prephenate:NADP+ oxidoreductase(decarboxylating) (1.3.1.13), encoded by KAH2059186.1.
- 3-(4-hydroxyphenyl)pyruvate + dioxygen => CO2 + homogentisate in the cytosol. 4-Hydroxyphenylpyruvate:oxygen oxidoreductase (hydroxylating.decarboxylating) (1.13.11.27), encoded by KAH2026009.1 or KAH2046672.1.
- homogentisate + dioxygen => 4-maleylacetoacetate + H+ in the cytosol. Homogentisate:oxygen 1.2-oxidoreductase (decyclizing) (1.13.11.5), encoded by KAH2042322.1.
- 4-maleylacetoacetate => 4-fumarylacetoacetate(2-) in the cytosol. 4-Maleylacetoacetate cis-trans-isomerase (5.2.1.2), encoded by KAH2046676.1.
- 4-fumarylacetoacetate(2-) + H2O => acetoacetate + fumarate(2-) + H+ in the cytosol. 4-fumarylacetoacetate fumarylhydrolase (3.7.1.2), encoded by KAH2046675.1 or KAH2046486.1.
- acetoacetate + ATP(4-) + coenzyme A(4-) => acetoacetyl-CoA(4-) + AMP(2-) + diphosphate(3-) in the cytosol. Acetoacetate:CoA ligase (AMP-forming) (6.2.1.16), encoded by KAH2054687.1 or KAH2035303.1.
- ATP(4-) + H+ + sulfate <=> 5'-adenylyl sulfate(2-) + diphosphate(3-) in the cytosol. ATP:sulfate adenylyltransferase (2.7.7.4), encoded by KAH2034475.1.
- 5'-adenylyl sulfate(2-) + ATP(4-) => ADP(3-) + H+ + 3'-phosphonato-5'-adenylyl sulfate(4-) in the cytosol. ATP:adenylylsulfate 3'-phosphotransferase (2.7.1.25), encoded by KAH2060290.1.
- 3'-phosphonato-5'-adenylyl sulfate(4-) + reduced thioredoxin => 2 H+ + adenosine 3',5'-bismonophosphate(4-) + sulfite + oxidized thioredoxin in the cytosol. adenosine 3'.5'-bisphosphate.sulfite:oxidized-thioredoxin oxidoreductase (3'-phosphoadenosine-5'-phosphosulfate -forming) (1.8.4.8), encoded by KAH2034476.1.
- H2O + adenosine 3',5'-bismonophosphate(4-) => AMP(2-) + phosphate in the cytosol. adenosine-3'.5'-bisphosphate 3'-phosphohydrolase (3.1.3.7), encoded by KAH2032616.1 or KAH2058223.1.
- 5 H+ + 3 NADPH(4-) + sulfite => 3 H2O + hydrogen sulfide + 3 NADP(3-) in the cytosol. hydrogen-sulfide:NADP+ oxidoreductase (1.8.1.2), encoded by KAH2033931.1.
- O-acetyl-L-homoserine zwitterion + hydrogen sulfide => acetate + H+ + L-homocysteine zwitterion in the cytosol. O-acetyl-L-homoserine:hydrogen sulfide S-(3-amino-3-carboxypropyl)transferase (2.5.1.49), encoded by KAH2029987.1.
- S-adenosyl-L-methionine zwitterion + L-homocysteine zwitterion => S-adenosyl-L-homocysteine zwitterion + 2 H+ + L-methionine zwitterion in the cytosol. S-Adenosyl-L-methionine:L-homocysteine S-methyltransferase (2.1.1.10), encoded by KAH2049130.1.
- S-adenosyl-L-methionine zwitterion + phosphatidyl-N-methylethanolamine <=> S-adenosyl-L-homocysteine zwitterion + 2 H+ + phosphatidyl-N,N-dimethylethanolamine in the cytosol. S-adenosyl-L-methionine:phosphatidyl-N-methylethanolamine N-methyltransferase (2.1.1.16|2.1.1.71), encoded by KAH2039008.1.
- S-adenosyl-L-methionine zwitterion + phosphatidyl-N,N-dimethylethanolamine <=> S-adenosyl-L-homocysteine zwitterion + H+ + 1,2-diacyl-sn-glycero-3-phosphocholine in the cytosol. S-adenosyl-L-methionine:phosphatidyl-N-dimethylethanolamine N-methyltransferase (2.1.1.16|2.1.1.71), encoded by KAH2039008.1.
- S-adenosyl-L-methionine zwitterion + phosphatidylethanolamine zwitterion <=> S-adenosyl-L-homocysteine zwitterion + 2 H+ + phosphatidyl-N-methylethanolamine in the cytosol. S-adenosyl-L-methionine:phosphatidylethanolamine N-methyltransferase (2.1.1.17), encoded by KAH2047932.1.
- S-adenosyl-L-methionine zwitterion + Catechol <=> S-adenosyl-L-homocysteine zwitterion + guaiacol + 2 H+ in the cytosol. S-adenosyl-L-methionine:catechol O-methyltransferase (2.1.1.6), encoded by KAH2020021.1 or KAH2045455.1.
- S-adenosyl-L-homocysteine zwitterion + H2O + H+ <=> adenosine + L-homocysteine zwitterion in the cytosol. S-Adenosyl-L-homocysteine hydrolase (3.3.1.1), encoded by KAH2060353.1.
- adenosine + H2O + H+ => inosine + ammonium in the cytosol. Adenosine aminohydrolase (3.5.4.4), encoded by KAH2021345.1 or KAH2056250.1.
- L-methionine zwitterion + (6S)-5,6,7,8-tetrahydrofolate <=> 5-methyltetrahydrofolate(2-) + L-homocysteine zwitterion in the cytosol. 5-Methyltetrahydrofolate:L-homocysteine S-methyltransferase (2.1.1.13), no gene assigned.
- 5-methyltetrahydrofolate(2-) + NAD(1-) <=> H+ + (6R)-5,10-methylenetetrahydrofolate(2-) + NADH(2-) in the cytosol. 5-methyltetrahydrofolate:NAD+ oxidoreductase (1.5.1.20), encoded by KAH2040453.1.
- glycine zwitterion + NAD(1-) + (6S)-5,6,7,8-tetrahydrofolate <=> CO2 + (6R)-5,10-methylenetetrahydrofolate(2-) + NADH(2-) + ammonium in the cytosol. glycine cleavage system (1.4.4.2|1.8.1.4|2.1.2.10), encoded by KAH2058925.1.
- (6R)-5,10-methylenetetrahydrofolate(2-) + NAD(1-) <=> (6R)-5,10-methenyltetrahydrofolate + NADH(2-) in the cytosol. 5.10-methylenetetrahydrofolate:NAD+ oxidoreductase (1.5.1.15), encoded by KAH2053921.1.
- (6R)-5,10-methenyltetrahydrofolate + NADPH(4-) => (6R)-5,10-methylenetetrahydrofolate(2-) + NADP(3-) in the cytosol. 5.10-methylenetetrahydrofolate:NADP+ oxidoreductase (1.5.1.5), encoded by KAH2018010.1.
- H+ + (6R)-5,10-methylenetetrahydrofolate(2-) + NADPH(4-) => 5-methyltetrahydrofolate(2-) + NADP(3-) in the cytosol. 5-methyltetrahydrofolate:NADP+ oxidoreductase (1.5.1.20), encoded by KAH2040453.1.
- NADP(3-) + pyridoxine => H+ + NADPH(4-) + pyridoxal in the cytosol. Pyridoxine:NADP+ 4-oxidoreductase (1.1.1.65), encoded by KAH2060341.1 or KAH2019843.1.
- 3-oxo-hexanoyl-[acp] + H+ + NADPH(4-) => (R)-3-hydroxy-hexanoyl-[acp] + NADP(3-) in the cytosol. 3-oxoacyl-[acyl-carrier-protein] reductase (1.1.1.100), encoded by KAH2042624.1.
- (R)-3-hydroxy-hexanoyl-[acp] + 2 H+ => H2O + (2E)-hexenoyl-[acp] in the cytosol. 3-hydroxyacyl-[acyl-carrier-protein] dehydratase (4.2.1.59) (EC 2.3.1.86), encoded by KAH2034208.1.
- (2E)-hexenoyl-[acp] + NADPH(4-) => H+ + hexanoyl-[acp] + NADP(3-) in the cytosol. enoyl-[acyl-carrier-protein] reductase (NADPH) (1.3.1.10|1.3.1.39|1.3.1.104), no gene assigned.
- H+ + hexanoyl-[acp] + malonyl-[acp] => 3-oxo-octanoyl-[acp] + holo-[acp] + CO2 in the cytosol. beta-ketoacyl synthetase (2.3.1.41) (EC 2.3.1.85, 2.3.1.86, 2.3.1.179, 2.3.1.-), encoded by KAH2043717.1.
- 3-oxo-octanoyl-[acp] + H+ + NADPH(4-) => (R)-3-hydroxy-octanoyl-[acp] + NADP(3-) in the cytosol. 3-oxoacyl-[acyl-carrier-protein] reductase (1.1.1.100), encoded by KAH2042624.1.
- (R)-3-hydroxy-octanoyl-[acp] + 2 H+ => H2O + (2E)-octenoyl-[acp] in the cytosol. 3-hydroxyacyl-[acyl-carrier-protein] dehydratase (4.2.1.59) (EC 2.3.1.86), encoded by KAH2034208.1.
- NADPH(4-) + (2E)-octenoyl-[acp] => H+ + NADP(3-) + octanoyl-[acp] in the cytosol. enoyl-[acyl-carrier-protein] reductase (NADPH) (1.3.1.10|1.3.1.39|1.3.1.104), no gene assigned.
- H+ + malonyl-[acp] + octanoyl-[acp] => 3-oxo-decanoyl-[acp] + holo-[acp] + CO2 in the cytosol. beta-ketoacyl synthetase (2.3.1.41) (EC 2.3.1.85, 2.3.1.86, 2.3.1.179, 2.3.1.-), encoded by KAH2043717.1.
- 3-ketoglutarate-methylester-[acp] + H+ + NADPH(4-) => 3-hydroxyglutarate-methylester-[acp] + NADP(3-) in the cytosol. 3-hydroxyglutaryl-[acp]-methyl-ester:NADP+ oxidoreductase (1.1.1.100), encoded by KAH2042624.1.
- 3-hydroxyglutarate-methylester-[acp] => (2E)-glutarate-methylester-[acp] + H2O in the cytosol. 3-hydroxyacyl-[acyl-carrier-protein] dehydratase (4.2.1.59) (EC 2.3.1.86), encoded by KAH2034208.1.
- (2E)-glutarate-methylester-[acp] + H+ + NADPH(4-) => glutarate-methylester-[acp] + NADP(3-) in the cytosol. acyl-[acyl-carrier protein]:NADP+ oxidoreductase (1.3.1.10), no gene assigned.
- glutarate-methylester-[acp] + malonyl-[acp] => 3-ketopimelate-methylester-[acp] + holo-[acp] + CO2 in the cytosol. beta-ketoacyl-[acyl-carrier-protein] synthase I (2.3.1.41) (EC 2.3.1.85, 2.3.1.86, 2.3.1.179, 2.3.1.-), encoded by KAH2043717.1.
- 3-ketopimelate-methylester-[acp] + H+ + NADPH(4-) => 3-hydroxypimelate-methylester-[acp] + NADP(3-) in the cytosol. 3-hydroxypimeloyl-[acp]-methyl-ester:NADP+ oxidoreductase (1.1.1.100), encoded by KAH2042624.1.
- 3-hydroxypimelate-methylester-[acp] => (2E)-pimelate-methylester-[acp] + H2O in the cytosol. 3-hydroxyacyl-[acyl-carrier-protein] dehydratase (4.2.1.59) (EC 2.3.1.86), encoded by KAH2034208.1.